Biosynthesis of unsaturated fatty acids in Anaerococcus prevotii (strain ATCC 9321 / DSM 20548 / JCM 6508 / PC1)
Subsystem of Path2Models BMID000000141722, a genome-scale metabolic model of Anaerococcus prevotii (strain ATCC 9321 / DSM 20548 / JCM 6508 / PC1). It holds 2 reactions and 1 gene.
The model assigns no subsystems; reactions are grouped by the KEGG pathway of their KEGG reaction, so a group may be only a fragment of its pathway. Arrows are two-way because the pipeline did not curate directions.

- H(+) + 3-Oxostearoyl-[acp] + NADPH ⇌ 3-Hydroxyoctadecanoyl-[acp] + NADP(+) in the intracellular. R07763 (EC 1.1.1.100), encoded by Apre_0544.
- H(+) + 3-oxooctadecanoyl-CoA(4-) + NADPH ⇌ 3-hydroxyoctadecanoyl-CoA(4-) + NADP(+) in the intracellular. R07759 (EC 1.1.1.-, 1.1.1.211, 1.1.1.330), encoded by Apre_0544.